Arginine and proline metabolism in Syntrophomonas wolfei subsp. wolfei (strain DSM 2245B / Goettingen)
Subsystem of Path2Models BMID000000140261, a genome-scale metabolic model of Syntrophomonas wolfei subsp. wolfei (strain DSM 2245B / Goettingen). It holds 27 reactions and 18 genes.
The model assigns no subsystems; reactions are grouped by the KEGG pathway of their KEGG reaction, so a group may be only a fragment of its pathway. Arrows are two-way because the pipeline did not curate directions.

1. L-Glutamate:ammonia ligase (ADP-forming), EC 6.3.1.2
   H(+) + L-glutamine zwitterion + ADP + phosphate <-> NH4(+) + ATP + L-glutamate  (intracellular)
   Genes: Swol_1007 or Swol_1787

2. L-glutamate:NAD+ oxidoreductase (deaminating), EC 1.4.1.2, 1.4.1.3, 1.4.1.4
   H2O + NAD(+) + L-glutamate <-> H(+) + NADH(2-) + NH4(+) + 2-oxoglutarate  (intracellular)
   Genes: Swol_2170 or Swol_2093

3. L-Glutamate:NADP+ oxidoreductase (deaminating), EC 1.4.1.13, 1.4.1.2, 1.4.1.3, 1.4.1.4
   H2O + NADP(+) + L-glutamate <-> H(+) + NH4(+) + 2-oxoglutarate + NADPH  (intracellular)
   Genes: Swol_2170 or Swol_2093

4. N2-Acetyl-L-ornithine:2-oxoglutarate aminotransferase, EC 2.6.1.11
   2-oxoglutarate + N(2)-acetyl-L-ornithine zwitterion <-> 2-acetamido-5-oxopentanoate + L-glutamate  (intracellular)
   Genes: Swol_2288

5. N-acetyl-L-glutamate-5-semialdehyde:NADP+ 5-oxidoreductase (phosphrylating), EC 1.2.1.38
   H(+) + N-acetyl-L-gamma-glutamyl phosphate(3-) + NADPH <-> 2-acetamido-5-oxopentanoate + NADP(+) + phosphate  (intracellular)
   Genes: Swol_2291

6. L-Proline:NADP+ 5-oxidoreductase, EC 1.5.1.2
   2 H(+) + (S)-1-pyrroline-5-carboxylate + NADPH <-> L-proline + NADP(+)  (intracellular)
   Genes: Swol_0955

7. trans-4-Hydroxy-L-proline:NADP+ 5-oxidoreductase, EC 1.5.1.12, 1.5.1.2
   H(+) + H(+) + NADPH + 1-pyrroline-3-hydroxy-5-carboxylate <-> NADP(+) + trans-4-hydroxy-L-proline zwitterion  (intracellular)
   Genes: Swol_0955

8. trans-4-Hydroxy-L-proline:NAD+ 5-oxidoreductase, EC 1.5.1.12, 1.5.1.2
   H(+) + H(+) + NADH(2-) + 1-pyrroline-3-hydroxy-5-carboxylate <-> NAD(+) + trans-4-hydroxy-L-proline zwitterion  (intracellular)
   Genes: Swol_0955

9. trans-4-Hydroxy-L-proline:(acceptor) oxidoreductase, EC 1.5.-.-, 1.5.1.12, 1.5.99.8
   H(+) + FADH2 + 1-pyrroline-3-hydroxy-5-carboxylate <-> trans-4-hydroxy-L-proline zwitterion + FAD  (intracellular)
   Genes: Swol_0955

10. L-Proline:NAD+ 5-oxidoreductase, EC 1.5.1.2, 1.5.99.8
   H(+) + H(+) + NADH(2-) + (S)-1-pyrroline-5-carboxylate <-> L-proline + NAD(+)  (intracellular)
   Genes: Swol_0955

11. L-proline:(acceptor) oxidoreductase, EC 1.5.99.8
   H(+) + AH2 + (S)-1-pyrroline-5-carboxylate <-> L-proline + an oxidized electron acceptor  (intracellular)
   Genes: Swol_0955

12. L-glutamate-5-semialdehyde:NADP+ 5-oxidoreductase (phosphorylating), EC 1.2.1.41
   H(+) + L-gamma-glutamyl phosphate(2-) + NADPH <-> L-glutamic 5-semialdehyde zwitterion + NADP(+) + phosphate  (intracellular)
   Genes: Swol_1607

13. acetyl-CoA:L-glutamate N-acetyltransferase, EC 2.1.4.1, 2.3.1.1
   H(+) + CoA + N-acetyl-L-glutamate(2-) <-> acetyl-CoA(4-) + L-glutamate  (intracellular)
   Genes: Swol_2290

14. N2-Acetyl-L-ornithine:L-glutamate N-acetyltransferase, EC 2.3.1.35
   L-ornithinium(1+) + N-acetyl-L-glutamate(2-) <-> N(2)-acetyl-L-ornithine zwitterion + L-glutamate  (intracellular)
   Genes: Swol_2290

15. N2-Acetyl-L-ornithine amidohydrolase, EC 3.5.1.14, 3.5.1.16
   H2O + N(2)-acetyl-L-ornithine zwitterion <-> L-ornithinium(1+) + acetate  (intracellular)
   Genes: Swol_2290

16. Carbamoyl-phosphate:L-ornithine carbamoyltransferase, EC 2.1.3.3
   H(+) + L-citrulline zwitterion + phosphate <-> L-ornithinium(1+) + carbamoyl phosphate(2-)  (intracellular)
   Genes: Swol_2287

17. L-erythro-4-hydroxyglutamate:2-oxoglutarate aminotransferase, EC 2.6.1.1, 2.6.1.23
   2-oxoglutarate + 4-hydroxy-L-glutamate(1-) <-> L-glutamate + D-4-hydroxy-2-oxoglutarate  (intracellular)
   Genes: Swol_2093

18. D-4-Hydroxy-2-oxoglutarate glyoxylate-lyase, EC 4.1.1.3, 4.1.2.14, 4.1.3.16
   pyruvate + glyoxylate <-> D-4-hydroxy-2-oxoglutarate  (intracellular)
   Genes: Swol_0558

19. D-Aspartate:2-oxoglutarate aminotransferase, EC 2.6.1.21
   4-hydroxy-L-glutamate(1-) + oxaloacetate <-> D-4-hydroxy-2-oxoglutarate + D-aspartate(1-)  (intracellular)
   Genes: Swol_2093

20. ATP:L-glutamate 5-phosphotransferase, EC 2.7.2.11
   ATP + L-glutamate <-> L-gamma-glutamyl phosphate(2-) + ADP  (intracellular)
   Genes: Swol_1608

21. L-Glutamine amidohydrolase, EC 1.4.1.13, 1.4.7.1, 3.5.1.2, 3.5.1.38, 4.3.3.6, 6.3.5.4, 6.3.5.5
   H2O + L-glutamine zwitterion <-> NH4(+) + L-glutamate  (intracellular)
   Genes: Swol_1007 or Swol_1787

22. S-adenosyl-L-methionine carboxy-lyase [(5-deoxy-5-adenosyl)(3-aminopropyl)methylsulfonium-forming], EC 4.1.1.50
   H(+) + S-adenosyl-L-methionine <-> CO(2) + S-adenosylmethioninaminium  (intracellular)
   Genes: Swol_0674

23. S-adenosylmethioninamine:putrescine 3-aminopropyltransferase, EC 2.5.1.16
   H(+) + spermidine(3+) + 5'-S-methyl-5'-thioadenosine <-> putrescine + S-adenosylmethioninaminium  (intracellular)
   Genes: Swol_0668 or Swol_1199

24. S-adenosylmethioninamine:spermidine 3-aminopropyltransferase, EC 2.5.1.16, 2.5.1.22
   H(+) + 5'-S-methyl-5'-thioadenosine + spermine(4+) <-> spermidine(3+) + S-adenosylmethioninaminium  (intracellular)
   Genes: Swol_0668 or Swol_1199

25. Agmatine amidinohydrolase, EC 3.5.3.11
   H2O + agmatinium(2+) <-> urea + putrescine  (intracellular)
   Genes: Swol_0669

26. L-arginine carboxy-lyase (agmatine-forming), EC 4.1.1.19
   H(+) + L-argininium(1+) <-> CO(2) + agmatinium(2+)  (intracellular)
   Genes: Swol_0667

27. ATP:N-acetyl-L-glutamate 5-phosphotransferase, EC 2.7.2.8
   ATP + N-acetyl-L-glutamate(2-) <-> N-acetyl-L-gamma-glutamyl phosphate(3-) + ADP  (intracellular)
   Genes: Swol_2289

Genes: Swol_2170, Swol_2093, Swol_1007, Swol_1787, Swol_0668, Swol_1199, Swol_0674, Swol_2287, Swol_2290, Swol_2289, Swol_2291, Swol_2288, Swol_0955, Swol_0558, Swol_0667, Swol_0669, Swol_1608, Swol_1607